blankName (saracardoso/Metabolic_Models): Transport reactions (part 20 of 21)
Organism: Homo sapiens
4034 reactions and 586 genes.

3796. Secretion of P-Cresol Sulfate
   P-Cresol Sulfate [cytosol] => P-Cresol Sulfate [extracellular]
   Evidence: PMID 21343587 Closed in the default model.

3797. Uptake of P-Cresol Sulfate
   P-Cresol Sulfate [extracellular] => P-Cresol Sulfate [cytosol]
   Evidence: PMID 21343587 Closed in the default model.

3798. 3-Hydroxycinnamic Acid Uptake
   3-Hydroxycinnamic Acid [extracellular] => 3-Hydroxycinnamic Acid [cytosol]
   Evidence: PMID 12904817 Closed in the default model.

3799. 3-Hydroxycinanmic Acid Secretion
   3-Hydroxycinnamic Acid [cytosol] => 3-Hydroxycinnamic Acid [extracellular]
   Evidence: PMID 12904817 Closed in the default model.

3800. 3-Hydroxyphenylpropionic Acid Uptake
   3-Hydroxyphenylpropionic Acid (3-Hppa) [extracellular] => 3-Hydroxyphenylpropionic Acid (3-Hppa) [cytosol]
   Evidence: PMID 12904817, 12663291 Closed in the default model.

3801. 3-Hydroxyphenylpropionic Acid Secretion
   3-Hydroxyphenylpropionic Acid (3-Hppa) [cytosol] => 3-Hydroxyphenylpropionic Acid (3-Hppa) [extracellular]
   Evidence: PMID 12904817, 12663291 Closed in the default model.

3802. Transport of L-Normetanephrine
   normetanephrine [extracellular] => normetanephrine [cytosol]
   Evidence: PMID 24870542 Closed in the default model.

3803. L-Normetanephrine Seceretion via Secretory Vesicle (ATP Driven)
   2 ATP [cytosol] + 2 H2O [cytosol] + 3 normetanephrine [cytosol] => 2 ADP [cytosol] + 2 H+ [cytosol] + 2 Pi [cytosol] + 3 normetanephrine [extracellular]
   Evidence: PMID 21749716

3804. N-Acetylneuraminate Proton Symport, EC 3.1.4.12
   H+ [extracellular] + N-acetylneuraminate [extracellular] => H+ [cytosol] + N-acetylneuraminate [cytosol]
   Evidence: PMID 21749716

3805. N-Acetylneuraminate Export
   N-acetylneuraminate [cytosol] => N-acetylneuraminate [extracellular]
   Evidence: PMID 25901891 Closed in the default model.

3806. Transport of 1-Phosphatidyl-1D-Myo-Inositol
   PI pool [cytosol] => PI pool [extracellular]
   Evidence: PMID 8145081 Closed in the default model.

3807. Transport of 1-Phosphatidyl-1D-Myo-Inositol, Vescicular, EC 3.6.3.44, 3.6.3.1
   PI pool [extracellular] => PI pool [cytosol]
   Evidence: PMID 10856719

3808. Transport of 1-Palmitoylglycerophosphoinositol
   1-Palmitoylglycerophosphoinositol [cytosol] => 1-Palmitoylglycerophosphoinositol [extracellular]
   Evidence: PMID 8145081 Closed in the default model.

3809. Transport of 1-Palmitoylglycerophosphoinositol, Vescicular
   1-Palmitoylglycerophosphoinositol [extracellular] => 1-Palmitoylglycerophosphoinositol [cytosol]
   Evidence: PMID 10856719 Closed in the default model.

3810. Transport of 1-Arachidonoylglycerophosphoinositol
   1-Arachidonoylglycerophosphoinositol [cytosol] => 1-Arachidonoylglycerophosphoinositol [extracellular]
   Evidence: PMID 8145081 Closed in the default model.

3811. Transport of 1-Arachidonoylglycerophosphoinositol, Vescicular
   1-Arachidonoylglycerophosphoinositol [extracellular] => 1-Arachidonoylglycerophosphoinositol [cytosol]
   Evidence: PMID 10856719 Closed in the default model.

3812. Transport of 1-Stearoylglycerophosphoinositol
   1-Stearoylglycerophosphoinositol [cytosol] => 1-Stearoylglycerophosphoinositol [extracellular]
   Evidence: PMID 8145081 Closed in the default model.

3813. Transport of 1-Stearoylglycerophosphoinositol, Vescicular
   1-Stearoylglycerophosphoinositol [extracellular] => 1-Stearoylglycerophosphoinositol [cytosol]
   Evidence: PMID 10856719 Closed in the default model.

3814. Transport of 1-Docosahexenoylglycerophosphocholine (Delta 4, 7, 10, 13, 16, 19), Sn1-Lpc (22:6), EC 3.6.3.44, 3.6.3.1
   ATP [cytosol] + H2O [cytosol] + 1-Docosahexenoylglycerophosphocholine (Delta 4, 7, 10, 13, 16, 19), Sn1-Lpc (22:6) [cytosol] => ADP [cytosol] + H+ [cytosol] + Pi [cytosol] + 1-Docosahexenoylglycerophosphocholine (Delta 4, 7, 10, 13, 16, 19), Sn1-Lpc (22:6) [extracellular]
   Genes: ABCB4 or ATP8B1 or ATP8B2 or ABCA1 or ATP10A
   Evidence: PMID 9070263, 11355874, 25947375 Closed in the default model.

3815. Transport of 1-Docosahexenoylglycerophosphocholine (Delta 4, 7, 10, 13, 16, 19), Sn1-Lpc (22:6), Vescicular, EC 3.6.3.44, 3.6.3.1
   1-Docosahexenoylglycerophosphocholine (Delta 4, 7, 10, 13, 16, 19), Sn1-Lpc (22:6) [extracellular] => 1-Docosahexenoylglycerophosphocholine (Delta 4, 7, 10, 13, 16, 19), Sn1-Lpc (22:6) [cytosol]
   Evidence: PMID 10856719 Closed in the default model.

3816. Transport of 2-Linoleoylglycerophosphocholine, EC 3.6.3.44, 3.6.3.1
   ATP [cytosol] + H2O [cytosol] + 2-Linoleoylglycerophosphocholine [cytosol] => ADP [cytosol] + H+ [cytosol] + Pi [cytosol] + 2-Linoleoylglycerophosphocholine [extracellular]
   Genes: ABCB4 or ATP8B1 or ATP8B2 or ABCA1 or ATP10A
   Evidence: PMID 9070263, 11355874, 25947375 Closed in the default model.

3817. Transport of 2-Linoleoylglycerophosphocholine, Vescicular
   2-Linoleoylglycerophosphocholine [extracellular] => 2-Linoleoylglycerophosphocholine [cytosol]
   Evidence: PMID 10856719 Closed in the default model.

3818. Transport of 2-Oleoylglycerophosphocholine, EC 3.6.3.44, 3.6.3.1
   ATP [cytosol] + H2O [cytosol] + 2-Oleoylglycerophosphocholine [cytosol] => ADP [cytosol] + H+ [cytosol] + Pi [cytosol] + 2-Oleoylglycerophosphocholine [extracellular]
   Genes: ABCB4 or ATP8B1 or ATP8B2 or ABCA1 or ATP10A
   Evidence: PMID 9070263, 11355874, 25947375 Closed in the default model.

3819. Transport of 2-Oleoylglycerophosphocholine, Vescicular
   2-Oleoylglycerophosphocholine [extracellular] => 2-Oleoylglycerophosphocholine [cytosol]
   Evidence: PMID 10856719 Closed in the default model.

3820. Transport of 2-Stearoylglycerophosphocholine, EC 3.6.3.44, 3.6.3.1
   ATP [cytosol] + H2O [cytosol] + 2-Stearoylglycerophosphocholine [cytosol] => ADP [cytosol] + H+ [cytosol] + Pi [cytosol] + 2-Stearoylglycerophosphocholine [extracellular]
   Genes: ABCB4 or ATP8B1 or ATP8B2 or ABCA1 or ATP10A
   Evidence: PMID 9070263, 11355874, 25947375 Closed in the default model.

3821. Transport of 2-Stearoylglycerophosphocholine, Vescicular
   2-Stearoylglycerophosphocholine [extracellular] => 2-Stearoylglycerophosphocholine [cytosol]
   Evidence: PMID 10856719 Closed in the default model.

3822. Transport of 1-Arachidonoyl-Glycero-3-Phosphocholine, EC 3.6.3.44, 3.6.3.1
   ATP [cytosol] + H2O [cytosol] + 1-Arachidonoyl-Glycero-3-Phosphocholine [cytosol] => ADP [cytosol] + H+ [cytosol] + Pi [cytosol] + 1-Arachidonoyl-Glycero-3-Phosphocholine [extracellular]
   Genes: ABCB4 or ATP8B1 or ATP8B2 or ABCA1 or ATP10A
   Evidence: PMID 9070263, 11355874, 25947375 Closed in the default model.

3823. Transport of 1-Arachidonoyl-Glycero-3-Phosphocholine, Vescicular
   1-Arachidonoyl-Glycero-3-Phosphocholine [extracellular] => 1-Arachidonoyl-Glycero-3-Phosphocholine [cytosol]
   Evidence: PMID 10856719 Closed in the default model.

3824. Transport of 1-Docosahexaenoylglycerophosphocholine, EC 3.6.3.44, 3.6.3.1
   ATP [cytosol] + H2O [cytosol] + 1-Docosahexaenoylglycerophosphocholine [cytosol] => ADP [cytosol] + H+ [cytosol] + Pi [cytosol] + 1-Docosahexaenoylglycerophosphocholine [extracellular]
   Genes: ABCB4 or ATP8B1 or ATP8B2 or ABCA1 or ATP10A
   Evidence: PMID 9070263, 11355874, 25947375 Closed in the default model.

3825. Transport of 1-Docosahexaenoylglycerophosphocholine, Vescicular
   1-Docosahexaenoylglycerophosphocholine [extracellular] => 1-Docosahexaenoylglycerophosphocholine [cytosol]
   Evidence: PMID 10856719 Closed in the default model.

3826. Transport of 1-Eicosadienoylglycerophosphocholine (Delta 11, 14), EC 3.6.3.44, 3.6.3.1
   ATP [cytosol] + H2O [cytosol] + 1-Eicosadienoylglycerophosphocholine (Delta 11,14) [cytosol] => ADP [cytosol] + H+ [cytosol] + Pi [cytosol] + 1-Eicosadienoylglycerophosphocholine (Delta 11,14) [extracellular]
   Genes: ABCB4 or ATP8B1 or ATP8B2 or ABCA1 or ATP10A
   Evidence: PMID 9070263, 11355874, 25947375 Closed in the default model.

3827. Transport of 1-Eicosadienoylglycerophosphocholine (Delta 11, 14), Vescicular
   1-Eicosadienoylglycerophosphocholine (Delta 11,14) [extracellular] => 1-Eicosadienoylglycerophosphocholine (Delta 11,14) [cytosol]
   Evidence: PMID 10856719 Closed in the default model.

3828. Transport of 1-Eicosatrienoylglycerophosphocholine (Delta 11, 14, 17), EC 3.6.3.44, 3.6.3.1
   ATP [cytosol] + H2O [cytosol] + 1-Eicosatrienoylglycerophosphocholine (Delta 11, 14, 17) [cytosol] => ADP [cytosol] + H+ [cytosol] + Pi [cytosol] + 1-Eicosatrienoylglycerophosphocholine (Delta 11, 14, 17) [extracellular]
   Genes: ABCB4 or ATP8B1 or ATP8B2 or ABCA1 or ATP10A
   Evidence: PMID 9070263, 11355874, 25947375 Closed in the default model.

3829. Transport of 1-Eicosatrienoylglycerophosphocholine (Delta 11, 14, 17), Vescicular
   1-Eicosatrienoylglycerophosphocholine (Delta 11, 14, 17) [extracellular] => 1-Eicosatrienoylglycerophosphocholine (Delta 11, 14, 17) [cytosol]
   Evidence: PMID 10856719 Closed in the default model.

3830. Transport of 1-Heptadecanoylglycerophosphocholine, EC 3.6.3.44, 3.6.3.1
   ATP [cytosol] + H2O [cytosol] + 1-Heptadecanoylglycerophosphocholine [cytosol] => ADP [cytosol] + H+ [cytosol] + Pi [cytosol] + 1-Heptadecanoylglycerophosphocholine [extracellular]
   Genes: ABCB4 or ATP8B1 or ATP8B2 or ABCA1 or ATP10A
   Evidence: PMID 9070263, 11355874, 25947375 Closed in the default model.

3831. Transport of 1-Heptadecanoylglycerophosphocholine, Vescicular
   1-Heptadecanoylglycerophosphocholine [extracellular] => 1-Heptadecanoylglycerophosphocholine [cytosol]
   Evidence: PMID 10856719 Closed in the default model.

3832. Transport of 1-Linoleoylglycerophosphocholine (Delta 9, 12), EC 3.6.3.44, 3.6.3.1
   ATP [cytosol] + H2O [cytosol] + 1-Linoleoylglycerophosphocholine (Delta 9,12) [cytosol] => ADP [cytosol] + H+ [cytosol] + Pi [cytosol] + 1-Linoleoylglycerophosphocholine (Delta 9,12) [extracellular]
   Genes: ABCB4 or ATP8B1 or ATP8B2 or ABCA1 or ATP10A
   Evidence: PMID 9070263, 11355874, 25947375 Closed in the default model.

3833. Transport of 1-Linoleoylglycerophosphocholine (Delta 9, 12), Vescicular, EC 3.6.3.44, 3.6.3.1
   1-Linoleoylglycerophosphocholine (Delta 9,12) [extracellular] => 1-Linoleoylglycerophosphocholine (Delta 9,12) [cytosol]
   Evidence: PMID 10856719 Closed in the default model.

3834. Transport of 1-Myristoylglycerophosphocholine, EC 3.6.3.44, 3.6.3.1
   ATP [cytosol] + H2O [cytosol] + 1-Myristoylglycerophosphocholine [cytosol] => ADP [cytosol] + H+ [cytosol] + Pi [cytosol] + 1-Myristoylglycerophosphocholine [extracellular]
   Genes: ABCB4 or ATP8B1 or ATP8B2 or ABCA1 or ATP10A
   Evidence: PMID 9070263, 11355874, 25947375 Closed in the default model.

3835. Transport of 1-Myristoylglycerophosphocholine, Vescicular
   1-Myristoylglycerophosphocholine [extracellular] => 1-Myristoylglycerophosphocholine [cytosol]
   Evidence: PMID 10856719 Closed in the default model.

3836. Transport of 1-Pentadecanoylglycerophosphocholine, Sn1-Lpc (15:0), EC 3.6.3.44, 3.6.3.1
   ATP [cytosol] + H2O [cytosol] + 1-Pentadecanoylglycerophosphocholine, Sn1-Lpc (15:0) [cytosol] => ADP [cytosol] + H+ [cytosol] + Pi [cytosol] + 1-Pentadecanoylglycerophosphocholine, Sn1-Lpc (15:0) [extracellular]
   Genes: ABCB4 or ATP8B1 or ATP8B2 or ABCA1 or ATP10A
   Evidence: PMID 9070263, 11355874, 25947375 Closed in the default model.

3837. Transport of 1-Pentadecanoylglycerophosphocholine, Sn1-Lpc (15:0), Vescicular
   1-Pentadecanoylglycerophosphocholine, Sn1-Lpc (15:0) [extracellular] => 1-Pentadecanoylglycerophosphocholine, Sn1-Lpc (15:0) [cytosol]
   Evidence: PMID 10856719 Closed in the default model.

3838. Transport of 1-Octadeca-Trienoylglycerophosphocholine, Sn1-Lpc (18:3, Delta 9, 12, 15), EC 3.6.3.44, 3.6.3.1
   ATP [cytosol] + H2O [cytosol] + 1-Octadeca-Trienoylglycerophosphocholine, Sn1-Lpc (18:3, Delta 9, 12, 15) [cytosol] => ADP [cytosol] + H+ [cytosol] + Pi [cytosol] + 1-Octadeca-Trienoylglycerophosphocholine, Sn1-Lpc (18:3, Delta 9, 12, 15) [extracellular]
   Genes: ABCB4 or ATP8B1 or ATP8B2 or ABCA1 or ATP10A
   Evidence: PMID 9070263, 11355874, 25947375 Closed in the default model.

3839. Transport of 1-Octadeca-Trienoylglycerophosphocholine, Sn1-Lpc (18:3, Delta 9, 12, 15), Vescicular
   1-Octadeca-Trienoylglycerophosphocholine, Sn1-Lpc (18:3, Delta 9, 12, 15) [extracellular] => 1-Octadeca-Trienoylglycerophosphocholine, Sn1-Lpc (18:3, Delta 9, 12, 15) [cytosol]
   Evidence: PMID 10856719 Closed in the default model.

3840. Transport of 1-Octadeca-Trienoylglycerophosphocholine, Sn1-Lpc (18:3, Delta 6, 9, 12), EC 3.6.3.44, 3.6.3.1
   ATP [cytosol] + H2O [cytosol] + 1-Octadeca-Trienoylglycerophosphocholine, Sn1-Lpc (18:3, Delta 6, 9, 12) [cytosol] => ADP [cytosol] + H+ [cytosol] + Pi [cytosol] + 1-Octadeca-Trienoylglycerophosphocholine, Sn1-Lpc (18:3, Delta 6, 9, 12) [extracellular]
   Genes: ABCB4 or ATP8B1 or ATP8B2 or ABCA1 or ATP10A
   Evidence: PMID 9070263, 11355874, 25947375 Closed in the default model.

3841. Transport of 1-Octadeca-Trienoylglycerophosphocholine, Sn1-Lpc (18:3, Delta 6, 9, 12), Vescicular
   1-Octadeca-Trienoylglycerophosphocholine, Sn1-Lpc (18:3, Delta 6, 9, 12) [extracellular] => 1-Octadeca-Trienoylglycerophosphocholine, Sn1-Lpc (18:3, Delta 6, 9, 12) [cytosol]
   Evidence: PMID 10856719 Closed in the default model.

3842. Transport of 1-NoNADecanoylglycerophosphocholine, Sn1-Lpc (19:0), EC 3.6.3.44, 3.6.3.1
   ATP [cytosol] + H2O [cytosol] + 1-Nonadecanoylglycerophosphocholine, Sn1-Lpc (19:0) [cytosol] => ADP [cytosol] + H+ [cytosol] + Pi [cytosol] + 1-Nonadecanoylglycerophosphocholine, Sn1-Lpc (19:0) [extracellular]
   Genes: ABCB4 or ATP8B1 or ATP8B2 or ABCA1 or ATP10A
   Evidence: PMID 9070263, 11355874, 25947375 Closed in the default model.

3843. Transport of 1-NoNADecanoylglycerophosphocholine, Sn1-Lpc (19:0), Vescicular, EC 3.6.3.44, 3.6.3.1
   1-Nonadecanoylglycerophosphocholine, Sn1-Lpc (19:0) [extracellular] => 1-Nonadecanoylglycerophosphocholine, Sn1-Lpc (19:0) [cytosol]
   Evidence: PMID 10856719 Closed in the default model.

3844. Transport of 1-Eicosenoylglycerophosphocholine (Delta 11) , Sn1-Lpc (20:1), EC 3.6.3.44, 3.6.3.1
   ATP [cytosol] + H2O [cytosol] + 1-Eicosenoylglycerophosphocholine (Delta 11) ,Sn1-Lpc (20:1) [cytosol] => ADP [cytosol] + H+ [cytosol] + Pi [cytosol] + 1-Eicosenoylglycerophosphocholine (Delta 11) ,Sn1-Lpc (20:1) [extracellular]
   Genes: ABCB4 or ATP8B1 or ATP8B2 or ABCA1 or ATP10A
   Evidence: PMID 9070263, 11355874, 25947375 Closed in the default model.

3845. Transport of 1-Eicosenoylglycerophosphocholine (Delta 11) , Sn1-Lpc (20:1), Vescicular, EC 3.6.3.44, 3.6.3.1
   1-Eicosenoylglycerophosphocholine (Delta 11) ,Sn1-Lpc (20:1) [extracellular] => 1-Eicosenoylglycerophosphocholine (Delta 11) ,Sn1-Lpc (20:1) [cytosol]
   Evidence: PMID 10856719 Closed in the default model.

3846. Transport of 1-Dihomo-Linolenoylglycerophosphocholine (20:3, Delta 8, 11, 14), Lysopc A C20:3, EC 3.6.3.44, 3.6.3.1
   ATP [cytosol] + H2O [cytosol] + 1-Dihomo-Linolenoylglycerophosphocholine (20:3, Delta 8, 11, 14), Lysopc A C20:3 [cytosol] => ADP [cytosol] + H+ [cytosol] + Pi [cytosol] + 1-Dihomo-Linolenoylglycerophosphocholine (20:3, Delta 8, 11, 14), Lysopc A C20:3 [extracellular]
   Genes: ABCB4 or ATP8B1 or ATP8B2 or ABCA1 or ATP10A
   Evidence: PMID 9070263, 11355874, 25947375 Closed in the default model.

3847. Transport of 1-Dihomo-Linolenoylglycerophosphocholine (20:3, Delta 8, 11, 14), Lysopc A C20:3, Vescicular, EC 3.6.3.44, 3.6.3.1
   1-Dihomo-Linolenoylglycerophosphocholine (20:3, Delta 8, 11, 14), Lysopc A C20:3 [extracellular] => 1-Dihomo-Linolenoylglycerophosphocholine (20:3, Delta 8, 11, 14), Lysopc A C20:3 [cytosol]
   Evidence: PMID 10856719 Closed in the default model.

3848. Transport of 1-Eicosatetraenoylglycerophosphocholine (Delta 8, 11, 14, 17), Sn1-Lpc (20:4), EC 3.6.3.44, 3.6.3.1
   ATP [cytosol] + H2O [cytosol] + 1-Eicosatetraenoylglycerophosphocholine (Delta 8, 11, 14, 17), Sn1-Lpc (20:4) [cytosol] => ADP [cytosol] + H+ [cytosol] + Pi [cytosol] + 1-Eicosatetraenoylglycerophosphocholine (Delta 8, 11, 14, 17), Sn1-Lpc (20:4) [extracellular]
   Genes: ABCB4 or ATP8B1 or ATP8B2 or ABCA1 or ATP10A
   Evidence: PMID 9070263, 11355874, 25947375 Closed in the default model.

3849. Transport of 1-Eicosatetraenoylglycerophosphocholine (Delta 8, 11, 14, 17), Sn1-Lpc (20:4), Vescicular, EC 3.6.3.44, 3.6.3.1
   1-Eicosatetraenoylglycerophosphocholine (Delta 8, 11, 14, 17), Sn1-Lpc (20:4) [extracellular] => 1-Eicosatetraenoylglycerophosphocholine (Delta 8, 11, 14, 17), Sn1-Lpc (20:4) [cytosol]
   Evidence: PMID 10856719 Closed in the default model.

3850. Transport of 1-Eicosapentenoylglycerophosphocholine (Delta 5, 8, 11, 14, 17), Sn1-Lpc (20:5), EC 3.6.3.44, 3.6.3.1
   ATP [cytosol] + H2O [cytosol] + 1-Eicosapentenoylglycerophosphocholine (Delta 5, 8, 11, 14, 17), Sn1-Lpc (20:5) [cytosol] => ADP [cytosol] + H+ [cytosol] + Pi [cytosol] + 1-Eicosapentenoylglycerophosphocholine (Delta 5, 8, 11, 14, 17), Sn1-Lpc (20:5) [extracellular]
   Genes: ABCB4 or ATP8B1 or ATP8B2 or ABCA1 or ATP10A
   Evidence: PMID 9070263, 11355874, 25947375 Closed in the default model.

3851. Transport of 1-Eicosapentenoylglycerophosphocholine (Delta 5, 8, 11, 14, 17), Sn1-Lpc (20:5), Vescicular, EC 3.6.3.44, 3.6.3.1
   1-Eicosapentenoylglycerophosphocholine (Delta 5, 8, 11, 14, 17), Sn1-Lpc (20:5) [extracellular] => 1-Eicosapentenoylglycerophosphocholine (Delta 5, 8, 11, 14, 17), Sn1-Lpc (20:5) [cytosol]
   Evidence: PMID 10856719 Closed in the default model.

3852. Transport of 1-Docosatetraenoylglycerophosphocholine (Delta 7, 10, 13, 16), Sn1-Lpc (22:4), EC 3.6.3.44, 3.6.3.1
   ATP [cytosol] + H2O [cytosol] + 1-Docosatetraenoylglycerophosphocholine (Delta 7, 10, 13, 16), Sn1-Lpc (22:4) [cytosol] => ADP [cytosol] + H+ [cytosol] + Pi [cytosol] + 1-Docosatetraenoylglycerophosphocholine (Delta 7, 10, 13, 16), Sn1-Lpc (22:4) [extracellular]
   Genes: ABCB4 or ATP8B1 or ATP8B2 or ABCA1 or ATP10A
   Evidence: PMID 9070263, 11355874, 25947375 Closed in the default model.

3853. Transport of 1-Docosatetraenoylglycerophosphocholine (Delta 7, 10, 13, 16), Sn1-Lpc (22:4), Vescicular, EC 3.6.3.44, 3.6.3.1
   1-Docosatetraenoylglycerophosphocholine (Delta 7, 10, 13, 16), Sn1-Lpc (22:4) [extracellular] => 1-Docosatetraenoylglycerophosphocholine (Delta 7, 10, 13, 16), Sn1-Lpc (22:4) [cytosol]
   Evidence: PMID 10856719 Closed in the default model.

3854. Transport of 1-Docosapentenoylglycerophosphocholine (Delta 7, 10, 13, 16, 19), Sn1-Lpc (22:5)-W3, EC 3.6.3.44, 3.6.3.1
   ATP [cytosol] + H2O [cytosol] + 1-Docosapentenoylglycerophosphocholine (Delta 7, 10, 13, 16, 19), Sn1-Lpc (22:5)-W3 [cytosol] => ADP [cytosol] + H+ [cytosol] + Pi [cytosol] + 1-Docosapentenoylglycerophosphocholine (Delta 7, 10, 13, 16, 19), Sn1-Lpc (22:5)-W3 [extracellular]
   Genes: ABCB4 or ATP8B1 or ATP8B2 or ABCA1 or ATP10A
   Evidence: PMID 9070263, 11355874, 25947375 Closed in the default model.

3855. Transport of 1-Docosapentenoylglycerophosphocholine (Delta 7, 10, 13, 16, 19), Sn1-Lpc (22:5)-W3, Vescicular, EC 3.6.3.44, 3.6.3.1
   1-Docosapentenoylglycerophosphocholine (Delta 7, 10, 13, 16, 19), Sn1-Lpc (22:5)-W3 [extracellular] => 1-Docosapentenoylglycerophosphocholine (Delta 7, 10, 13, 16, 19), Sn1-Lpc (22:5)-W3 [cytosol]
   Evidence: PMID 10856719 Closed in the default model.

3856. Transport of 1-Docosapentenoylglycerophosphocholine (Delta 4, 7, 10, 13, 16), Sn1-Lpc (22:5)-W6, EC 3.6.3.44, 3.6.3.1
   ATP [cytosol] + H2O [cytosol] + 1-Docosapentenoylglycerophosphocholine (Delta 4, 7, 10, 13, 16), Sn1-Lpc (22:5)-W6 [cytosol] => ADP [cytosol] + H+ [cytosol] + Pi [cytosol] + 1-Docosapentenoylglycerophosphocholine (Delta 4, 7, 10, 13, 16), Sn1-Lpc (22:5)-W6 [extracellular]
   Genes: ABCB4 or ATP8B1 or ATP8B2 or ABCA1 or ATP10A
   Evidence: PMID 9070263, 11355874, 25947375 Closed in the default model.

3857. Transport of 1-Docosapentenoylglycerophosphocholine (Delta 4, 7, 10, 13, 16), Sn1-Lpc (22:5)-W6, Vescicular, EC 3.6.3.44, 3.6.3.1
   1-Docosapentenoylglycerophosphocholine (Delta 4, 7, 10, 13, 16), Sn1-Lpc (22:5)-W6 [extracellular] => 1-Docosapentenoylglycerophosphocholine (Delta 4, 7, 10, 13, 16), Sn1-Lpc (22:5)-W6 [cytosol]
   Evidence: PMID 10856719 Closed in the default model.

3858. Transport of 1-Lignocericylglycerophosphocholine (24:0), Lysopc A C24, EC 3.6.3.44, 3.6.3.1
   ATP [cytosol] + H2O [cytosol] + 1-Lignocericylglycerophosphocholine (24:0), Lysopc A C24 [cytosol] => ADP [cytosol] + H+ [cytosol] + Pi [cytosol] + 1-Lignocericylglycerophosphocholine (24:0), Lysopc A C24 [extracellular]
   Genes: ABCB4 or ATP8B1 or ATP8B2 or ABCA1 or ATP10A
   Evidence: PMID 9070263, 11355874, 25947375 Closed in the default model.

3859. Transport of 1-Lignocericylglycerophosphocholine (24:0), Lysopc A C24, Vescicular, EC 3.6.3.44, 3.6.3.1
   1-Lignocericylglycerophosphocholine (24:0), Lysopc A C24 [extracellular] => 1-Lignocericylglycerophosphocholine (24:0), Lysopc A C24 [cytosol]
   Evidence: PMID 10856719 Closed in the default model.

3860. Transport of 1-Oleoylglycerophosphocholine (Delta 9), EC 3.6.3.44, 3.6.3.1
   ATP [cytosol] + H2O [cytosol] + 1-Oleoylglycerophosphocholine (Delta 9) [cytosol] => ADP [cytosol] + H+ [cytosol] + Pi [cytosol] + 1-Oleoylglycerophosphocholine (Delta 9) [extracellular]
   Genes: ABCB4 or ATP8B1 or ATP8B2 or ABCA1 or ATP10A
   Evidence: PMID 9070263, 11355874, 25947375 Closed in the default model.

3861. Transport of 1-Oleoylglycerophosphocholine (Delta 9), Vescicular, EC 3.6.3.44, 3.6.3.1
   1-Oleoylglycerophosphocholine (Delta 9) [extracellular] => 1-Oleoylglycerophosphocholine (Delta 9) [cytosol]
   Evidence: PMID 10856719 Closed in the default model.

3862. Transport of 1-Palmitoleoylglycerophosphocholine (Delta 9), EC 3.6.3.44, 3.6.3.1
   ATP [cytosol] + H2O [cytosol] + 1-Palmitoleoylglycerophosphocholine (Delta 9) [cytosol] => ADP [cytosol] + H+ [cytosol] + Pi [cytosol] + 1-Palmitoleoylglycerophosphocholine (Delta 9) [extracellular]
   Genes: ABCB4 or ATP8B1 or ATP8B2 or ABCA1 or ATP10A
   Evidence: PMID 9070263, 11355874, 25947375 Closed in the default model.

3863. Transport of 1-Palmitoleoylglycerophosphocholine (Delta 9), Vescicular, EC 3.6.3.44, 3.6.3.1
   1-Palmitoleoylglycerophosphocholine (Delta 9) [extracellular] => 1-Palmitoleoylglycerophosphocholine (Delta 9) [cytosol]
   Evidence: PMID 10856719 Closed in the default model.

3864. Transport of 1-Stearoylglycerophosphocholine, EC 3.6.3.44, 3.6.3.1
   ATP [cytosol] + H2O [cytosol] + 1-Stearoylglycerophosphocholine [cytosol] => ADP [cytosol] + H+ [cytosol] + Pi [cytosol] + 1-Stearoylglycerophosphocholine [extracellular]
   Genes: ABCB4 or ATP8B1 or ATP8B2 or ABCA1 or ATP10A
   Evidence: PMID 9070263, 11355874, 25947375 Closed in the default model.

3865. Transport of 1-Stearoylglycerophosphocholine, Vescicular, EC 3.6.3.44, 3.6.3.1
   1-Stearoylglycerophosphocholine [extracellular] => 1-Stearoylglycerophosphocholine [cytosol]
   Evidence: PMID 10856719 Closed in the default model.

3866. Transport of 1-Didecanoylglycerophosphoethanolamine (C12:0 Pe), EC 3.6.3.1
   ATP [cytosol] + H2O [cytosol] + 1-Didecanoylglycerophosphoethanolamine (C12:0 Pe) [cytosol] => ADP [cytosol] + H+ [cytosol] + Pi [cytosol] + 1-Didecanoylglycerophosphoethanolamine (C12:0 Pe) [extracellular]
   Genes: ATP11A or ATP11C
   Evidence: PMID 25947375 Closed in the default model.

3867. Transport of 1-Didecanoylglycerophosphoethanolamine (C12:0 Pe), Vescicular, EC 3.6.3.44, 3.6.3.1
   1-Didecanoylglycerophosphoethanolamine (C12:0 Pe) [extracellular] => 1-Didecanoylglycerophosphoethanolamine (C12:0 Pe) [cytosol]
   Evidence: PMID 10856719 Closed in the default model.

3868. Transport of 1-Tridecanoylglycerophosphoethanolamine (C13:0 Pe), EC 3.6.3.1
   ATP [cytosol] + H2O [cytosol] + 1-Tridecanoylglycerophosphoethanolamine (C13:0 Pe) [cytosol] => ADP [cytosol] + H+ [cytosol] + Pi [cytosol] + 1-Tridecanoylglycerophosphoethanolamine (C13:0 Pe) [extracellular]
   Genes: ATP11A or ATP11C
   Evidence: PMID 25947375 Closed in the default model.

3869. Transport of 1-Tridecanoylglycerophosphoethanolamine (C13:0 Pe), Vescicular, EC 3.6.3.44, 3.6.3.1
   1-Tridecanoylglycerophosphoethanolamine (C13:0 Pe) [extracellular] => 1-Tridecanoylglycerophosphoethanolamine (C13:0 Pe) [cytosol]
   Evidence: PMID 10856719 Closed in the default model.

3870. Transport of 1-Myristoylglycerophosphoethanolamine (C14:0 Pe), EC 3.6.3.1
   ATP [cytosol] + H2O [cytosol] + 1-Myristoylglycerophosphoethanolamine (C14:0 Pe) [cytosol] => ADP [cytosol] + H+ [cytosol] + Pi [cytosol] + 1-Myristoylglycerophosphoethanolamine (C14:0 Pe) [extracellular]
   Genes: ATP11A or ATP11C
   Evidence: PMID 25947375 Closed in the default model.

3871. Transport of 1-Myristoylglycerophosphoethanolamine (C14:0 Pe), Vescicular, EC 3.6.3.44, 3.6.3.1
   1-Myristoylglycerophosphoethanolamine (C14:0 Pe) [extracellular] => 1-Myristoylglycerophosphoethanolamine (C14:0 Pe) [cytosol]
   Evidence: PMID 10856719 Closed in the default model.

3872. Transport of 1-Pentadecanoylglycerophosphoethanolamine (C15:0 Pe), EC 3.6.3.1
   ATP [cytosol] + H2O [cytosol] + 1-Pentadecanoylglycerophosphoethanolamine (C15:0 Pe) [cytosol] => ADP [cytosol] + H+ [cytosol] + Pi [cytosol] + 1-Pentadecanoylglycerophosphoethanolamine (C15:0 Pe) [extracellular]
   Genes: ATP11A or ATP11C
   Evidence: PMID 25947375 Closed in the default model.

3873. Transport of 1-Pentadecanoylglycerophosphoethanolamine (C15:0 Pe), Vescicular, EC 3.6.3.44, 3.6.3.1
   1-Pentadecanoylglycerophosphoethanolamine (C15:0 Pe) [extracellular] => 1-Pentadecanoylglycerophosphoethanolamine (C15:0 Pe) [cytosol]
   Evidence: PMID 10856719 Closed in the default model.

3874. Transport of 1-Hexadecenoylglycerophosphoethanolamine (C16:1 Pe, Delta 9), EC 3.6.3.1
   ATP [cytosol] + H2O [cytosol] + 1-Hexadecenoylglycerophosphoethanolamine (C16:1 Pe, Delta 9) [cytosol] => ADP [cytosol] + H+ [cytosol] + Pi [cytosol] + 1-Hexadecenoylglycerophosphoethanolamine (C16:1 Pe, Delta 9) [extracellular]
   Genes: ATP11A or ATP11C
   Evidence: PMID 25947375 Closed in the default model.

3875. Transport of 1-Hexadecenoylglycerophosphoethanolamine (C16:1 Pe, Delta 9), Vescicular, EC 3.6.3.44, 3.6.3.1
   1-Hexadecenoylglycerophosphoethanolamine (C16:1 Pe, Delta 9) [extracellular] => 1-Hexadecenoylglycerophosphoethanolamine (C16:1 Pe, Delta 9) [cytosol]
   Evidence: PMID 10856719 Closed in the default model.

3876. Transport of 1-Heptadecanoylglycerophosphoethanolamine (C17:0 Pe), EC 3.6.3.1
   ATP [cytosol] + H2O [cytosol] + 1-Heptadecanoylglycerophosphoethanolamine (C17:0 Pe) [cytosol] => ADP [cytosol] + H+ [cytosol] + Pi [cytosol] + 1-Heptadecanoylglycerophosphoethanolamine (C17:0 Pe) [extracellular]
   Genes: ATP11A or ATP11C
   Evidence: PMID 25947375 Closed in the default model.

3877. Transport of 1-Heptadecanoylglycerophosphoethanolamine (C17:0 Pe), Vescicular, EC 3.6.3.44, 3.6.3.1
   1-Heptadecanoylglycerophosphoethanolamine (C17:0 Pe) [extracellular] => 1-Heptadecanoylglycerophosphoethanolamine (C17:0 Pe) [cytosol]
   Evidence: PMID 10856719 Closed in the default model.

3878. 1-Eicosatrienoylglycerophosphoethanolamine (Delta 11, 14, 17), Lpe (20:3), EC 3.6.3.1
   ATP [cytosol] + H2O [cytosol] + 1-Eicosatrienoylglycerophosphoethanolamine (Delta 11, 14, 17), Lpe (20:3) [cytosol] => ADP [cytosol] + H+ [cytosol] + Pi [cytosol] + 1-Eicosatrienoylglycerophosphoethanolamine (Delta 11, 14, 17), Lpe (20:3) [extracellular]
   Genes: ATP11A or ATP11C
   Evidence: PMID 25947375 Closed in the default model.

3879. 1-Eicosatrienoylglycerophosphoethanolamine (Delta 11, 14, 17), Lpe (20:3), Vescicular, EC 3.6.3.44, 3.6.3.1
   1-Eicosatrienoylglycerophosphoethanolamine (Delta 11, 14, 17), Lpe (20:3) [extracellular] => 1-Eicosatrienoylglycerophosphoethanolamine (Delta 11, 14, 17), Lpe (20:3) [cytosol]
   Evidence: PMID 10856719 Closed in the default model.

3880. Transport of 1-Docosahexenoylglyceroethanolamine (Delta 4, 7, 10, 13, 16, 19), Lpe (22:6), EC 3.6.3.1
   ATP [cytosol] + H2O [cytosol] + 1-Docosahexenoylglyceroethanolamine (Delta 4, 7, 10, 13, 16, 19), Lpe (22:6) [cytosol] => ADP [cytosol] + H+ [cytosol] + Pi [cytosol] + 1-Docosahexenoylglyceroethanolamine (Delta 4, 7, 10, 13, 16, 19), Lpe (22:6) [extracellular]
   Genes: ATP11A or ATP11C
   Evidence: PMID 25947375 Closed in the default model.

3881. Transport of 1-Docosahexenoylglyceroethanolamine (Delta 4, 7, 10, 13, 16, 19), Lpe (22:6), Vescicular, EC 3.6.3.44, 3.6.3.1
   1-Docosahexenoylglyceroethanolamine (Delta 4, 7, 10, 13, 16, 19), Lpe (22:6) [extracellular] => 1-Docosahexenoylglyceroethanolamine (Delta 4, 7, 10, 13, 16, 19), Lpe (22:6) [cytosol]
   Evidence: PMID 10856719 Closed in the default model.

3882. Transport of 2-Linoleoylglycerophosphoethanolamine, EC 3.6.3.1
   ATP [cytosol] + H2O [cytosol] + 2-Linoleoylglycerophosphoethanolamine [cytosol] => ADP [cytosol] + H+ [cytosol] + Pi [cytosol] + 2-Linoleoylglycerophosphoethanolamine [extracellular]
   Genes: ATP11A or ATP11C
   Evidence: PMID 25947375 Closed in the default model.

3883. Transport of 2-Linoleoylglycerophosphoethanolamine, Vescicular, EC 3.6.3.44, 3.6.3.1
   2-Linoleoylglycerophosphoethanolamine [extracellular] => 2-Linoleoylglycerophosphoethanolamine [cytosol]
   Evidence: PMID 10856719 Closed in the default model.

3884. Transport of 1-Arachidonoyl-Sn-Glycero-3-Phosphoethanolamine, EC 3.6.3.1
   ATP [cytosol] + H2O [cytosol] + 1-Arachidonoyl-Sn-Glycero-3-Phosphoethanolamine [cytosol] => ADP [cytosol] + H+ [cytosol] + Pi [cytosol] + 1-Arachidonoyl-Sn-Glycero-3-Phosphoethanolamine [extracellular]
   Genes: ATP11A or ATP11C
   Evidence: PMID 25947375 Closed in the default model.

3885. Transport of 1-Arachidonoyl-Sn-Glycero-3-Phosphoethanolamine, Vescicular, EC 3.6.3.44, 3.6.3.1
   1-Arachidonoyl-Sn-Glycero-3-Phosphoethanolamine [extracellular] => 1-Arachidonoyl-Sn-Glycero-3-Phosphoethanolamine [cytosol]
   Evidence: PMID 10856719 Closed in the default model.

3886. Transport of 1-Dihomo-Linolenoylglycerophosphoethanolamine (20:3, Delta 8, 11, 14), EC 3.6.3.1
   ATP [cytosol] + H2O [cytosol] + 1-Dihomo-Linolenoylglycerophosphoethanolamine (20:3, Delta 8, 11, 14) [cytosol] => ADP [cytosol] + H+ [cytosol] + Pi [cytosol] + 1-Dihomo-Linolenoylglycerophosphoethanolamine (20:3, Delta 8, 11, 14) [extracellular]
   Genes: ATP11A or ATP11C
   Evidence: PMID 25947375 Closed in the default model.

3887. Transport of 1-Dihomo-Linolenoylglycerophosphoethanolamine (20:3, Delta 8, 11, 14), Vescicular, EC 3.6.3.44, 3.6.3.1
   1-Dihomo-Linolenoylglycerophosphoethanolamine (20:3, Delta 8, 11, 14) [extracellular] => 1-Dihomo-Linolenoylglycerophosphoethanolamine (20:3, Delta 8, 11, 14) [cytosol]
   Evidence: PMID 10856719 Closed in the default model.

3888. Transport of 1-Linoleoylglycerophosphoethanolamine (Delta 9, 12), EC 3.6.3.1
   ATP [cytosol] + H2O [cytosol] + 1-Linoleoylglycerophosphoethanolamine (Delta 9,12) [cytosol] => ADP [cytosol] + H+ [cytosol] + Pi [cytosol] + 1-Linoleoylglycerophosphoethanolamine (Delta 9,12) [extracellular]
   Genes: ATP11A or ATP11C
   Evidence: PMID 25947375 Closed in the default model.

3889. Transport of 1-Linoleoylglycerophosphoethanolamine (Delta 9, 12), Vescicular, EC 3.6.3.44, 3.6.3.1
   1-Linoleoylglycerophosphoethanolamine (Delta 9,12) [extracellular] => 1-Linoleoylglycerophosphoethanolamine (Delta 9,12) [cytosol]
   Evidence: PMID 10856719 Closed in the default model.

3890. Transport of 1-Palmitoylglycerophosphoethanolamine, EC 3.6.3.1
   ATP [cytosol] + H2O [cytosol] + 1-Palmitoylglycerophosphoethanolamine [cytosol] => ADP [cytosol] + H+ [cytosol] + Pi [cytosol] + 1-Palmitoylglycerophosphoethanolamine [extracellular]
   Genes: ATP11A or ATP11C
   Evidence: PMID 25947375 Closed in the default model.

3891. Transport of 1-Palmitoylglycerophosphoethanolamine, Vescicular, EC 3.6.3.1
   1-Palmitoylglycerophosphoethanolamine [extracellular] => 1-Palmitoylglycerophosphoethanolamine [cytosol]
   Evidence: PMID 10856719 Closed in the default model.

3892. Transport of 1-Oleoylglycerophosphoethanolamine (Delta 9), EC 3.6.3.1
   ATP [cytosol] + H2O [cytosol] + 1-Oleoylglycerophosphoethanolamine (Delta 9) [cytosol] => ADP [cytosol] + H+ [cytosol] + Pi [cytosol] + 1-Oleoylglycerophosphoethanolamine (Delta 9) [extracellular]
   Genes: ATP11A or ATP11C
   Evidence: PMID 25947375 Closed in the default model.

3893. Transport of 1-Oleoylglycerophosphoethanolamine (Delta 9), Vescicular, EC 3.6.3.1
   1-Oleoylglycerophosphoethanolamine (Delta 9) [extracellular] => 1-Oleoylglycerophosphoethanolamine (Delta 9) [cytosol]
   Evidence: PMID 10856719 Closed in the default model.

3894. Transport of 1-Palmitoylglycerophosphocholine, EC 3.6.3.44, 3.6.3.1
   ATP [cytosol] + H2O [cytosol] + 1-Palmitoylglycerophosphocholine [cytosol] => ADP [cytosol] + H+ [cytosol] + Pi [cytosol] + 1-Palmitoylglycerophosphocholine [extracellular]
   Genes: ABCB4 or ATP8B1 or ATP8B2 or ABCA1 or ATP10A
   Evidence: PMID 9070263, 11355874, 25947375 Closed in the default model.

3895. Transport of 1-Palmitoylglycerophosphocholine, Vescicular, EC 3.6.3.44, 3.6.3.1
   1-Palmitoylglycerophosphocholine [extracellular] => 1-Palmitoylglycerophosphocholine [cytosol]
   Evidence: PMID 10856719 Closed in the default model.

3896. Transport of 1-Stearoylglycerophosphoethanolamine, EC 3.6.3.1
   ATP [cytosol] + H2O [cytosol] + 1-Stearoylglycerophosphoethanolamine [cytosol] => ADP [cytosol] + H+ [cytosol] + Pi [cytosol] + 1-Stearoylglycerophosphoethanolamine [extracellular]
   Genes: ATP11A or ATP11C
   Evidence: PMID 25947375 Closed in the default model.

3897. Transport of 1-Stearoylglycerophosphoethanolamine, Vescicular, EC 3.6.3.1
   1-Stearoylglycerophosphoethanolamine [extracellular] => 1-Stearoylglycerophosphoethanolamine [cytosol]
   Evidence: PMID 10856719 Closed in the default model.

3898. Transport of Sphingomyelin (D18:0/24:1)
   Sm (D18:0/24:1), Sphingomyelin [cytosol] => Sm (D18:0/24:1), Sphingomyelin [extracellular] Closed in the default model.

3899. Transport of Sphingomyelin (D18:0/24:1) Vescicular Transport, EC 3.6.3.1
   Sm (D18:0/24:1), Sphingomyelin [extracellular] => Sm (D18:0/24:1), Sphingomyelin [cytosol]
   Evidence: PMID 11581500, 10856719 Closed in the default model.

3900. Transport of Sphingomyelin (D18:0/24:1), Active Transport, EC 3.6.3.44
   ATP [cytosol] + H2O [cytosol] + Sm (D18:0/24:1), Sphingomyelin [cytosol] => ADP [cytosol] + H+ [cytosol] + Pi [cytosol] + Sm (D18:0/24:1), Sphingomyelin [extracellular]
   Genes: ABCB1 or ABCC1 Closed in the default model.

3901. Transport of Sphingomyelin (D18:1/14:0)
   Sm (D18:1/14:0), Sphingomyelin [cytosol] => Sm (D18:1/14:0), Sphingomyelin [extracellular] Closed in the default model.

3902. Transport of Sphingomyelin (D18:1/14:0), Vescicular Transport, EC 3.6.3.1
   Sm (D18:1/14:0), Sphingomyelin [extracellular] => Sm (D18:1/14:0), Sphingomyelin [cytosol]
   Evidence: PMID 11581500, 10856719 Closed in the default model.

3903. Transport of Sphingomyelin (D18:1/14:0), Active Transport, EC 3.6.3.44
   ATP [cytosol] + H2O [cytosol] + Sm (D18:1/14:0), Sphingomyelin [cytosol] => ADP [cytosol] + H+ [cytosol] + Pi [cytosol] + Sm (D18:1/14:0), Sphingomyelin [extracellular]
   Genes: ABCB1 or ABCC1 Closed in the default model.

3904. Transport of Sphingomyelin (D18:1/15:0)
   Sm (D18:1/15:0), Sphingomyelin [cytosol] => Sm (D18:1/15:0), Sphingomyelin [extracellular] Closed in the default model.

3905. Transport of Sphingomyelin (D18:1/15:0), Vescicular Transport, EC 3.6.3.1
   Sm (D18:1/15:0), Sphingomyelin [extracellular] => Sm (D18:1/15:0), Sphingomyelin [cytosol]
   Evidence: PMID 11581500, 10856719 Closed in the default model.

3906. Transport of Sphingomyelin (D18:1/15:0), Active Transport, EC 3.6.3.44
   ATP [cytosol] + H2O [cytosol] + Sm (D18:1/15:0), Sphingomyelin [cytosol] => ADP [cytosol] + H+ [cytosol] + Pi [cytosol] + Sm (D18:1/15:0), Sphingomyelin [extracellular]
   Genes: ABCB1 or ABCC1 Closed in the default model.

3907. Transport of Sphingomyelin (D18:1/16:0)
   Sm (D18:1/16:0), Sphingomyelin [cytosol] => Sm (D18:1/16:0), Sphingomyelin [extracellular] Closed in the default model.

3908. Transport of Sphingomyelin (D18:1/16:0), Vescicular Transport, EC 3.6.3.1
   Sm (D18:1/16:0), Sphingomyelin [extracellular] => Sm (D18:1/16:0), Sphingomyelin [cytosol]
   Evidence: PMID 11581500, 10856719 Closed in the default model.

3909. Transport of Sphingomyelin (D18:1/16:0), Active Transport, EC 3.6.3.44
   ATP [cytosol] + H2O [cytosol] + Sm (D18:1/16:0), Sphingomyelin [cytosol] => ADP [cytosol] + H+ [cytosol] + Pi [cytosol] + Sm (D18:1/16:0), Sphingomyelin [extracellular]
   Genes: ABCB1 or ABCC1 Closed in the default model.

3910. Transport of Sphingomyelin (D18:1/16:1)
   Sm (D18:1/16:1), Sphingomyelin [cytosol] => Sm (D18:1/16:1), Sphingomyelin [extracellular] Closed in the default model.

3911. Transport of Sphingomyelin (D18:1/16:1), Vescicular Transport, EC 3.6.3.1
   Sm (D18:1/16:1), Sphingomyelin [extracellular] => Sm (D18:1/16:1), Sphingomyelin [cytosol]
   Evidence: PMID 11581500, 10856719 Closed in the default model.

3912. Transport of Sphingomyelin (D18:1/16:1), Active Transport, EC 3.6.3.44
   ATP [cytosol] + H2O [cytosol] + Sm (D18:1/16:1), Sphingomyelin [cytosol] => ADP [cytosol] + H+ [cytosol] + Pi [cytosol] + Sm (D18:1/16:1), Sphingomyelin [extracellular]
   Genes: ABCB1 or ABCC1 Closed in the default model.